One subsystem of Model Exported from COBRA Toolbox (emilpaulitz/PCM), a genome-scale metabolic model of an organism or community that the file does not name: 5 reactions and 1 gene.

1. ATP:dTDP phosphotransferase
   Adenosine 5-triphosphate + H+, proton + dTDP -> Adenosine 5-diphosphate + dTTP  (chloroplast)
   Genes: ATTsu_0_5G62040

2. ATP:dTDP phosphotransferase (reversible)
   Adenosine 5-diphosphate + dTTP -> Adenosine 5-triphosphate + H+, proton + dTDP  (chloroplast)
   Genes: ATTsu_0_5G62040

3. dUTP nucleotidohydrolase
   H2O, water + H+, proton + dUTP -> Diphosphate, Pyrophosphate + dUMP  (chloroplast)
   Note: Evidence and GPR from Uniprot or BRENDA

4. UTP:formate 2'-oxidoreductase
   Formate + Uridine triphosphate + H+, proton -> H2O, water + dUTP + CO2, carbon dioxide  (chloroplast)
   Note: Evidence and GPR from Uniprot or BRENDA

5. dCTP aminohydrolase
   H2O, water + dCTP -> 3 H+, proton + dUTP + Ammonia  (chloroplast)
   Note: Evidence and GPR from Uniprot or BRENDA

Subsystem: MetaCyc:pyrimidine deoxyribonucleotides de novo biosynthesis II